minNW_allOutput (diCenzo-GC/Tn-Core): Vitamin B6 metabolism
Organism: an organism or community that the file does not name
8 reactions and 8 genes.
The model file names no subsystems; reactions are grouped by the subsystem or pathway that their identifiers have in BiGG, VMH, KEGG or MetaCyc, so a group may be only a fragment of its pathway.

1. D-erythrose 4-phosphate:NAD+ oxidoreductase (rxn01331_c0), EC 1.2.1.72
   H2O + NAD + D-Erythrose4-phosphate => 2 H+ + NADH + 4-Phosphoerythronate  (cytosol)
   Genes: smc03979
   Note: PROTEIN_ASSOCIATION:gap;KEGG_RID:R01825;PROTEIN_CLASS:1.2.1.72

2. 4-phospho-D-erythronate:NAD+ 2-oxidoreductase (rxn02939), EC 1.1.1.290
   NAD + 4-Phosphoerythronate <=> H+ + NADH + 2-Oxo-3-hydroxy-4-phosphobutanoate  (cytosol)
   Genes: sma2137
   Note: PROTEIN_ASSOCIATION:Sma2137

3. O-Phospho-4-hydroxy-L-threonine:2-oxoglutarate aminotransferase (rxn03445_c0), EC 2.6.1.52
   2-Oxoglutarate + 4-(Phosphonooxy)-threonine <=> L-Glutamate + 2-Oxo-3-hydroxy-4-phosphobutanoate  (cytosol)
   Genes: smc00640
   Note: PROTEIN_ASSOCIATION:serC;KEGG_RID:R05085;PROTEIN_CLASS:2.6.1.52

4. NAD-dependent threonine 4-phosphate dehydrogenase (rxn03951_c0), EC 1.1.1.262
   NAD + 4-(Phosphonooxy)-threonine <=> H+ + NADH + 2-Amino-3-oxo-4-phosphonooxybutyrate  (cytosol)
   Genes: smb20772 or smb20146 or smc00580
   Note: PROTEIN_ASSOCIATION:(pdxA or pdxA2 or pdxA);KEGG_RID:R05681;PROTEIN_CLASS:1.1.1.262

5. rxn05116 (rxn05116_c0)
   H+ + 2-Amino-3-oxo-4-phosphonooxybutyrate => CO2 + 3-Amino-2-oxopropyl phosphate  (cytosol)
   Genes: none (spontaneous)
   Note: PROTEIN_ASSOCIATION:Spontaneous;KEGG_RID:R07406

6. pyridoxine 5'-phosphate synthase (rxn04070_c0), EC 2.6.99.2
   1-deoxy-D-xylulose5-phosphate + 3-Amino-2-oxopropyl phosphate => 2 H+ + 2 H2O + Phosphate + Pyridoxine phosphate  (cytosol)
   Genes: smc01407
   Note: PROTEIN_ASSOCIATION:pdxJ;KEGG_RID:R05838;PROTEIN_CLASS:2.6.99.2

7. Pyridoxine 5-phosphate:oxygen oxidoreductase (deaminating) (rxn00209_c0), EC 1.4.3.5
   O2 + Pyridoxine phosphate => Pyridoxal phosphate + H2O2  (cytosol)
   Genes: smc00069
   Note: PROTEIN_ASSOCIATION:pdxH;KEGG_RID:R00278;PROTEIN_CLASS:1.4.3.5

8. rxn05144 (rxn05144_c0)
   Glyceraldehyde3-phosphate + L-Glutamine + D-Ribulose5-phosphate => 2 H+ + 3 H2O + Phosphate + Pyridoxal phosphate + L-Glutamate  (cytosol)
   Genes: smc01407
   Note: PROTEIN_ASSOCIATION:PdxJ

Genes: smc03979, smc00069, smc00640, smc01407, smb20772, smb20146, smc00580, sma2137